AGORA2 Staphylococcus aureus M0628: Naphthalene degradation
Organism: Staphylococcus aureus M0628
3 reactions and 1 gene.

1. salicylate,NADH:oxygen oxidoreductase (HSNOOX), EC 1.14.13.1
   4-Hydroxymethylsalicylate + 2 H+ + NADH + O2 => 4-Hydroxymethylcatechol + CO2 + H2O + NAD+  (cytosol)
   Genes: U5C_RS12895

2. salicylate,NADH:oxygen oxidoreductase (MCREAOOX), EC 1.14.13.1
   2 H+ + m-Cresotic acid + NADH + O2 => 4-Methylcatechol + CO2 + H2O + NAD+  (cytosol)
   Genes: U5C_RS12895

3. salicylate,NADH:oxygen oxidoreductase (SNOOX), EC 1.14.13.1
   3-Methylsalicylate + 2 H+ + NADH + O2 => 3-Methylcatechol + CO2 + H2O + NAD+  (cytosol)
   Genes: U5C_RS12895